KBase model GCF_001444405.1: Glycine, serine and threonine metabolism
Organism: Pseudoalteromonas phenolica
26 reactions and 29 genes.
The model file names no subsystems; reactions are grouped by the subsystem or pathway that their identifiers have in BiGG, VMH, KEGG or MetaCyc, so a group may be only a fragment of its pathway.

- ATP + L-Aspartate <=> ADP + 4-Phospho-L-aspartate in the cytosol. ATP:L-aspartate 4-phosphotransferase (EC 2.7.2.4), encoded by PP2015_RS13750 and PP2015_RS07460 and PP2015_RS15365 and PP2015_RS17815.
- NADPH + H+ + 4-Phospho-L-aspartate => NADP + Phosphate + L-Aspartate4-semialdehyde in the cytosol. L-Aspartate-4-semialdehyde:NADP+ oxidoreductase (phosphorylating) (EC 1.2.1.11), encoded by PP2015_RS21505 and PP2015_RS10525.
- NAD + L-Homoserine <=> NADH + H+ + L-Aspartate4-semialdehyde in the cytosol. L-Homoserine:NAD+ oxidoreductase (EC 1.1.1.3), encoded by PP2015_RS13750 and PP2015_RS15365.
- NADP + L-Homoserine <=> NADPH + H+ + L-Aspartate4-semialdehyde in the cytosol. L-Homoserine:NADP+ oxidoreductase (EC 1.1.1.3), encoded by PP2015_RS13750 and PP2015_RS15365.
- NADP + Glycerate <=> NADPH + H+ + Hydroxypyruvate in the cytosol. D-Glycerate:NADP+ 2-oxidoreductase (EC 1.1.1.79, 1.1.1.81), encoded by PP2015_RS12280.
- NAD + Glycerate <=> NADH + H+ + Hydroxypyruvate in the cytosol. D-Glycerate:NAD+ 2-oxidoreductase (EC 1.1.1.26, 1.1.1.29, 1.1.1.81), encoded by PP2015_RS12280.
- ATP + L-Homoserine <=> ADP + H+ + O-Phospho-L-homoserine in the cytosol. ATP:L-homoserine O-phosphotransferase (EC 2.7.1.39), encoded by PP2015_RS13745.
- H2O + O-Phospho-L-homoserine => Phosphate + L-Threonine in the cytosol. O-phospho-L-homoserine phosphate-lyase (adding water;L-threonine-forming) (EC 4.2.3.1, 4.2.99.2), encoded by PP2015_RS13740.
- L-Threonine => NH3 + 2-Oxobutyrate in the cytosol. L-threonine ammonia-lyase (2-oxobutanoate-forming) (EC 4.3.1.19), encoded by PP2015_RS16050.
- NAD + L-Threonine <=> NADH + H+ + L-2-Amino-acetoacetate in the cytosol. L-Threonine:NAD+ oxidoreductase (EC 1.1.1.103), encoded by PP2015_RS03655.
- Acetyl-CoA + Glycine <=> CoA + L-2-Amino-acetoacetate in the cytosol. Acetyl-CoA:glycine C-acetyltransferase (EC 2.3.1.29), encoded by PP2015_RS03650.
- L-Threonine <=> Glycine + Acetaldehyde in the cytosol. L-threonine acetaldehyde-lyase (glycine-forming) (EC 4.1.2.5), encoded by PP2015_RS10910.
- H2O + Glycine + 5-10-Methylenetetrahydrofolate <=> L-Serine + Tetrahydrofolate in the cytosol. 5,10-Methylenetetrahydrofolate:glycine hydroxymethyltransferase (EC 2.1.2.1), encoded by PP2015_RS13735.
- L-Serine => NH3 + Pyruvate in the cytosol. L-serine ammonia-lyase (EC 4.2.1.13, 4.3.1.17, 4.3.1.19), encoded by PP2015_RS06400.
- L-Serine + Indoleglycerol phosphate => H2O + L-Tryptophan + Glyceraldehyde3-phosphate in the cytosol. L-serine hydro-lyase [adding 1-C-(indol-3-yl)glycerol 3-phosphate; L-tryptophan and glyceraldehyde-3-phosphate-forming] (EC 4.2.1.20), encoded by PP2015_RS09400 and PP2015_RS09395.
- Tetrahydrofolate + S-Aminomethyldihydrolipoylprotein => NH3 + 5-10-Methylenetetrahydrofolate + Dihydrolipolprotein in the cytosol. S-aminomethyldihydrolipoylprotein:(6S)-tetrahydrofolate aminomethyltransferase (ammonia-forming) (EC 2.1.2.10), encoded by PP2015_RS03060 and PP2015_RS03050 and PP2015_RS03055.
- NAD + Dihydrolipolprotein <=> NADH + H+ + Lipoylprotein in the cytosol. dihydrolipoylprotein:NAD+ oxidoreductase (EC 1.8.1.4), encoded by (PP2015_RS03060 and PP2015_RS03065) or PP2015_RS03060.
- Glycine + H+ + Lipoylprotein => CO2 + S-Aminomethyldihydrolipoylprotein in the cytosol. glycine:lipoylprotein oxidoreductase (decarboxylating and acceptor-aminomethylating) (EC 1.4.4.2), encoded by PP2015_RS03065.
- H2O + O2 + Glycine => NH3 + H2O2 + Glyoxalate in the cytosol. glycine:oxygen oxidoreductase (deaminating) (EC 1.4.3.19, 1.4.3.2, 1.4.3.3), encoded by PP2015_RS15225.
- H2O + phosphoserine => Phosphate + L-Serine in the cytosol. O-phospho-L-serine phosphohydrolase (EC 3.1.3.3), encoded by PP2015_RS12565 and PP2015_RS18155.
- NAD + Choline <=> NADH + H+ + Betaine aldehyde in the cytosol. choline dehydrogenase (EC 1.1.1.1), encoded by PP2015_RS06300.
- H2O + NAD + Betaine aldehyde => NADH + 2 H+ + BET in the cytosol. p-cumic alcohol:NAD+ oxidoreductase (EC 1.2.1.8), encoded by PP2015_RS06305.
- H2O + NADP + Betaine aldehyde => NADPH + 2 H+ + BET in the cytosol. p-Cumic alcohol:NADP+ oxidoreductase (EC 1.2.1.8), encoded by PP2015_RS06305.
- 2-Oxoglutarate + phosphoserine <=> L-Glutamate + 3-Phosphonooxypyruvate in the cytosol. 3-Phosphoserine:2-oxoglutarate aminotransferase (EC 2.6.1.52), encoded by PP2015_RS07750.
- NAD + 3-Phosphoglycerate <=> NADH + H+ + 3-Phosphonooxypyruvate in the cytosol. 3-Phospho-D-glycerate:NAD+ 2-oxidoreductase (EC 1.1.1.95), encoded by PP2015_RS04310 and PP2015_RS14050.
- ATP + Glycerate => ADP + H+ + 3-Phosphoglycerate in the cytosol. ATP:(R)-glycerate 3-phosphotransferase (EC 2.7.1.31), no gene assigned.

Genes: PP2015_RS06305, PP2015_RS06400, PP2015_RS03060, PP2015_RS03065, PP2015_RS13750, PP2015_RS07460, PP2015_RS15365, PP2015_RS17815, PP2015_RS13735, PP2015_RS15225, PP2015_RS21505, PP2015_RS10525, PP2015_RS16050, PP2015_RS12280, PP2015_RS13745, PP2015_RS12565, PP2015_RS18155, PP2015_RS13740, PP2015_RS04310, PP2015_RS14050, PP2015_RS03050, PP2015_RS03055, PP2015_RS03655, PP2015_RS10910, PP2015_RS06300, PP2015_RS09400, PP2015_RS09395, PP2015_RS03650, PP2015_RS07750